Biosynthesis of secondary metabolites - Musicola paradisiaca (part 2 of 3)
KEGG pathway dda01110
Organism: Musicola paradisiaca (Prokaryotes > Bacteria > Enterobacteria > Musicola)
Derived from the reference map by orthology, which does not show that the pathway is active here.

## Phenylalanine biosynthesis, chorismate => phenylpyruvate => phenylalanine (module M00024, complete in this genome)
3. Phenylpyruvate <=> L-Phenylalanine. L-Phenylalanine + 2-Oxoglutarate <=> Phenylpyruvate + L-Glutamate (R00694, EC 2.6.1.1, 2.6.1.57, 2.6.1.9). Catalysed by aspartate aminotransferase: Dd703_1457; aspartate aminotransferase: Dd703_1635; histidinol-phosphate aminotransferase: Dd703_2229; aromatic-amino-acid transaminase: Dd703_0735.

## Cysteine biosynthesis, serine => cysteine (module M00021, complete in this genome)
1. L-Serine <=> O-Acetyl-L-serine. L-Serine + Acetyl-CoA <=> O-Acetyl-L-serine + CoA (R00586, EC 2.3.1.30). Catalysed by serine O-acetyltransferase: Dd703_0181.
2. O-Acetyl-L-serine + Hydrogen sulfide <=> L-Cysteine. O-Acetyl-L-serine + Hydrogen sulfide <=> L-Cysteine + Acetate (R00897, EC 2.5.1.47). Catalysed by cysteine synthase: Dd703_2166, Dd703_2869.

## C5 isoprenoid biosynthesis, non-mevalonate pathway (module M00096, partly present)
1. D-Glyceraldehyde 3-phosphate + Pyruvate <=> 1-Deoxy-D-xylulose 5-phosphate. Pyruvate + D-Glyceraldehyde 3-phosphate <=> 1-Deoxy-D-xylulose 5-phosphate + CO2 (R05636, EC 2.2.1.7). Catalysed by 1-deoxy-D-xylulose-5-phosphate synthase: Dd703_2894.
2. 1-Deoxy-D-xylulose 5-phosphate <=> 2-C-Methyl-D-erythritol 4-phosphate. 2-C-Methyl-D-erythritol 4-phosphate + NADP+ <=> 1-Deoxy-D-xylulose 5-phosphate + NADPH + H+ (R05688, EC 1.1.1.267). Catalysed by 1-deoxy-D-xylulose-5-phosphate reductoisomerase: Dd703_2977.
3. 2-C-Methyl-D-erythritol 4-phosphate <=> 4-(Cytidine 5'-diphospho)-2-C-methyl-D-erythritol. 2-C-Methyl-D-erythritol 4-phosphate + CTP <=> 4-(Cytidine 5'-diphospho)-2-C-methyl-D-erythritol + Diphosphate (R05633, EC 2.7.7.60). Catalysed by 2-C-methyl-D-erythritol 4-phosphate cytidylyltransferase: Dd703_0867.
4. 4-(Cytidine 5'-diphospho)-2-C-methyl-D-erythritol <=> 2-Phospho-4-(cytidine 5'-diphospho)-2-C-methyl-D-erythritol. 4-(Cytidine 5'-diphospho)-2-C-methyl-D-erythritol + ATP <=> 2-Phospho-4-(cytidine 5'-diphospho)-2-C-methyl-D-erythritol + ADP (R05634, EC 2.7.1.148). Catalysed by 4-diphosphocytidyl-2-C-methyl-D-erythritol kinase: Dd703_1853.
5. 2-Phospho-4-(cytidine 5'-diphospho)-2-C-methyl-D-erythritol <=> 2-C-Methyl-D-erythritol 2,4-cyclodiphosphate. 2-Phospho-4-(cytidine 5'-diphospho)-2-C-methyl-D-erythritol <=> 2-C-Methyl-D-erythritol 2,4-cyclodiphosphate + CMP (R05637, EC 4.6.1.12). Catalysed by 2-C-methyl-D-erythritol 2,4-cyclodiphosphate synthase: Dd703_0868.
6. 2-C-Methyl-D-erythritol 2,4-cyclodiphosphate <=> 1-Hydroxy-2-methyl-2-butenyl 4-diphosphate. 2-C-Methyl-D-erythritol 2,4-cyclodiphosphate + 2 Reduced ferredoxin <=> 1-Hydroxy-2-methyl-2-butenyl 4-diphosphate + H2O + 2 Oxidized ferredoxin (R08689, EC 1.17.7.1). Catalysed by (E)-4-hydroxy-3-methylbut-2-enyl-diphosphate synthase: Dd703_2737. Alternatively: 1-Hydroxy-2-methyl-2-butenyl 4-diphosphate + H2O + Oxidized flavodoxin <=> 2-C-Methyl-D-erythritol 2,4-cyclodiphosphate + Reduced flavodoxin (R10859, EC 1.17.7.3). Catalysed by (E)-4-hydroxy-3-methylbut-2-enyl-diphosphate synthase: Dd703_2737.
7. 1-Hydroxy-2-methyl-2-butenyl 4-diphosphate <=> Isopentenyl diphosphate. 1-Hydroxy-2-methyl-2-butenyl 4-diphosphate + 2 Reduced ferredoxin + 2 H+ <=> Isopentenyl diphosphate + 2 Oxidized ferredoxin + H2O (R05884, EC 1.17.7.4). Catalysed by 4-hydroxy-3-methylbut-2-en-1-yl diphosphate reductase: Dd703_0590.
8. Isopentenyl diphosphate <=> Dimethylallyl diphosphate. Reaction R01123. No gene is listed for this step.

## Lysine biosynthesis, DAP aminotransferase pathway, aspartate => lysine (module M00527, partly present)
1. L-Aspartate <=> 4-Phospho-L-aspartate. Reaction R00480 (Dd703_0462, Dd703_0572, Dd703_3790), as in step 1 of module M00018.
2. 4-Phospho-L-aspartate <=> L-Aspartate 4-semialdehyde. Reaction R02291 (Dd703_0269), as in step 2 of module M00018.
3. L-Aspartate 4-semialdehyde <=> (2S,4S)-4-Hydroxy-2,3,4,5-tetrahydrodipicolinate. L-Aspartate 4-semialdehyde + Pyruvate <=> (2S,4S)-4-Hydroxy-2,3,4,5-tetrahydrodipicolinate + H2O (R10147, EC 4.3.3.7). Catalysed by 4-hydroxy-tetrahydrodipicolinate synthase: Dd703_0301, Dd703_0689, Dd703_1072, Dd703_1329, Dd703_1441, Dd703_1815, Dd703_3919.
4. (2S,4S)-4-Hydroxy-2,3,4,5-tetrahydrodipicolinate <=> 2,3,4,5-Tetrahydrodipicolinate. 2,3,4,5-Tetrahydrodipicolinate + NAD+ + H2O <=> (2S,4S)-4-Hydroxy-2,3,4,5-tetrahydrodipicolinate + NADH + H+ (R04198, EC 1.17.1.8). Catalysed by 4-hydroxy-tetrahydrodipicolinate reductase: Dd703_0591. Alternatively: 2,3,4,5-Tetrahydrodipicolinate + NADP+ + H2O <=> (2S,4S)-4-Hydroxy-2,3,4,5-tetrahydrodipicolinate + NADPH + H+ (R04199, EC 1.17.1.8). Catalysed by 4-hydroxy-tetrahydrodipicolinate reductase: Dd703_0591.
5. 2,3,4,5-Tetrahydrodipicolinate <=> LL-2,6-Diaminoheptanedioate. Reaction R07613. No gene is listed for this step.
6. LL-2,6-Diaminoheptanedioate <=> meso-2,6-Diaminoheptanedioate (R02735, EC 5.1.1.7). Catalysed by diaminopimelate epimerase: Dd703_0232.
7. meso-2,6-Diaminoheptanedioate <=> L-Lysine. meso-2,6-Diaminoheptanedioate <=> L-Lysine + CO2 (R00451, EC 4.1.1.20). Catalysed by diaminopimelate decarboxylase: Dd703_0113, Dd703_0753, Dd703_3140.

## Ornithine-ammonia cycle (module M00978, partly present)
1. Ammonia <=> L-Glutamine. ATP + L-Glutamate + Ammonia <=> ADP + Orthophosphate + L-Glutamine (R00253, EC 6.3.1.2). Catalysed by glutamine synthetase: Dd703_3959.
2. L-Glutamine <=> Carbamoyl phosphate. 2 ATP + L-Glutamine + HCO3- + H2O <=> 2 ADP + Orthophosphate + L-Glutamate + Carbamoyl phosphate (R00575, EC 6.3.5.5). Catalysed by carbamoyl-phosphate synthase large subunit: Dd703_0593; carbamoyl-phosphate synthase small subunit: Dd703_0592.
3. Carbamoyl phosphate <=> L-Citrulline. Carbamoyl phosphate + L-Ornithine <=> Orthophosphate + L-Citrulline (R01398, EC 2.1.3.3). Catalysed by ornithine carbamoyltransferase: Dd703_3566.
4. L-Citrulline <=> N-(L-Arginino)succinate. ATP + L-Citrulline + L-Aspartate <=> AMP + Diphosphate + N-(L-Arginino)succinate (R01954, EC 6.3.4.5). Catalysed by argininosuccinate synthase: Dd703_0086.
5. N-(L-Arginino)succinate <=> L-Arginine. N-(L-Arginino)succinate <=> Fumarate + L-Arginine (R01086, EC 4.3.2.1). Catalysed by argininosuccinate lyase: Dd703_0197, Dd703_3518.
6. L-Arginine <=> CO2 + Ammonia. Reaction R13308. No gene is listed for this step.

## Trehalose biosynthesis, D-glucose-1P => trehalose (module M00565, partly present)
1. D-Glucose 1-phosphate <=> ADP-glucose. ATP + D-Glucose 1-phosphate <=> Diphosphate + ADP-glucose (R00948, EC 2.7.7.27). Catalysed by glucose-1-phosphate adenylyltransferase: Dd703_0279.
2. ADP-glucose <=> Amylose. ADP-glucose + Amylose <=> ADP + Amylose (R02421, EC 2.4.1.21). Catalysed by starch synthase: Dd703_0280.
3. Amylose <=> Starch (R02110, EC 2.4.1.18). Catalysed by 1,4-alpha-glucan branching enzyme: Dd703_0277.
4. Starch <=> Maltodextrin. Reaction R11261. No gene is listed for this step.
5. Maltodextrin <=> 1-alpha-D-[(1->4)-alpha-D-Glucosyl](n-1)-alpha-D-glucopyranoside. Reaction R01824. No gene is listed for this step.
6. 1-alpha-D-[(1->4)-alpha-D-Glucosyl](n-1)-alpha-D-glucopyranoside <=> alpha,alpha-Trehalose. Reaction R11256. No gene is listed for this step.

## C10-C20 isoprenoid biosynthesis, bacteria (module M00364, partly present)
1. Dimethylallyl diphosphate + Isopentenyl diphosphate <=> Geranyl diphosphate. Dimethylallyl diphosphate + Isopentenyl diphosphate <=> Diphosphate + Geranyl diphosphate (R01658, EC 2.5.1.1). Catalysed by farnesyl diphosphate synthase: Dd703_2893.
2. Geranyl diphosphate + Isopentenyl diphosphate <=> trans,trans-Farnesyl diphosphate. Geranyl diphosphate + Isopentenyl diphosphate <=> Diphosphate + trans,trans-Farnesyl diphosphate (R02003, EC 2.5.1.10). Catalysed by farnesyl diphosphate synthase: Dd703_2893.
3. trans,trans-Farnesyl diphosphate + Isopentenyl diphosphate <=> Geranylgeranyl diphosphate. Reaction R02061. No gene is listed for this step.

## Further reactions
- 3-Oxo-OPC8-CoA <=> OPC6-CoA. OPC6-CoA + Acetyl-CoA <=> CoA + 3-Oxo-OPC8-CoA (R07891, EC 2.3.1.16). Catalysed by acetyl-CoA acyltransferase: Dd703_2598, Dd703_3748.
- 3-Oxo-OPC6-CoA <=> OPC4-CoA. OPC4-CoA + Acetyl-CoA <=> CoA + 3-Oxo-OPC6-CoA (R07895, EC 2.3.1.16). Catalysed by acetyl-CoA acyltransferase: Dd703_2598, Dd703_3748.
- 3-Oxo-OPC4-CoA <=> (+)-7-Isojasmonic acid CoA. (+)-7-Isojasmonic acid CoA + Acetyl-CoA <=> CoA + 3-Oxo-OPC4-CoA (R07899, EC 2.3.1.16). Catalysed by acetyl-CoA acyltransferase: Dd703_2598, Dd703_3748.
- Acetyl-CoA <=> Acetoacetyl-CoA. 2 Acetyl-CoA <=> CoA + Acetoacetyl-CoA (R00238, EC 2.3.1.16, 2.3.1.9). Catalysed by acetyl-CoA C-acetyltransferase: Dd703_1373, Dd703_1378; acetyl-CoA acyltransferase: Dd703_2598, Dd703_3748.
- trans-Anhydromevalonate 5-phosphate <=> Isopentenyl phosphate. trans-Anhydromevalonate 5-phosphate <=> Isopentenyl phosphate + CO2 (R12895, EC 4.1.1.126). Catalysed by flavin prenyltransferase: Dd703_2569.
- 2-Phosphoglycolate <=> Glycolate. 2-Phosphoglycolate + H2O <=> Glycolate + Orthophosphate (R01334, EC 3.1.3.18). Catalysed by phosphoglycolate phosphatase: Dd703_0343, Dd703_2186.
- Glycine <=> L-Serine. 5,10-Methylenetetrahydrofolate + Glycine + H2O <=> Tetrahydrofolate + L-Serine (R00945, EC 2.1.2.1). Catalysed by glycine hydroxymethyltransferase: Dd703_2762.
- Hydroxypyruvate <=> D-Glycerate. D-Glycerate + NAD+ <=> Hydroxypyruvate + NADH + H+ (R01388, EC 1.1.1.81). Catalysed by glyoxylate/hydroxypyruvate/2-ketogluconate reductase: Dd703_0055.
- Hydroxypyruvate <=> D-Glycerate. D-Glycerate + NADP+ <=> Hydroxypyruvate + NADPH + H+ (R01392, EC 1.1.1.79, 1.1.1.81). Catalysed by glyoxylate/hydroxypyruvate/2-ketogluconate reductase: Dd703_0055.
- Glycine <=> Ammonia. Glycine + Tetrahydrofolate + NAD+ <=> 5,10-Methylenetetrahydrofolate + Ammonia + CO2 + NADH + H+ (R01221, EC 1.4.1.27). Catalysed by glycine cleavage system P protein (glycine dehydrogenase): Dd703_3309; dihydrolipoyl dehydrogenase: Dd703_0676; glycine cleavage system T protein (aminomethyltransferase): Dd703_3311; glycine cleavage system H protein: Dd703_3310.
- D-Fructose 6-phosphate <=> D-Mannose 6-phosphate. D-Mannose 6-phosphate <=> D-Fructose 6-phosphate (R00772, EC 5.3.1.8). Catalysed by mannose-6-phosphate isomerase: Dd703_1902; mannose-1-phosphate guanylyltransferase / mannose-6-phosphate isomerase: Dd703_3281.
- D-Mannose 6-phosphate <=> D-Mannose 1-phosphate (R01818, EC 5.4.2.8). Catalysed by phosphomannomutase: Dd703_3280.
- D-Mannose 1-phosphate <=> GDP-mannose. GTP + D-Mannose 1-phosphate <=> Diphosphate + GDP-mannose (R00885, EC 2.7.7.13). Catalysed by mannose-1-phosphate guanylyltransferase / mannose-6-phosphate isomerase: Dd703_3281.
- Anthraniloyl-CoA <=> 2-Methylquinolin-4-ol. Anthraniloyl-CoA + 2 Malonyl-CoA <=> 2-Methylquinolin-4-ol + 3 CO2 + 3 CoA (R12049, EC 2.3.1.-). Catalysed by acyl carrier protein: Dd703_1588.
- Indoleglycerol phosphate <=> Indole. Indoleglycerol phosphate <=> Indole + D-Glyceraldehyde 3-phosphate (R02340, EC 4.2.1.20). Catalysed by tryptophan synthase alpha chain: Dd703_1937; tryptophan synthase beta chain: Dd703_1936.
- L-Methionine <=> S-Adenosyl-L-methionine. Orthophosphate + Diphosphate + S-Adenosyl-L-methionine <=> ATP + L-Methionine + H2O (R00177, EC 2.5.1.6). Catalysed by S-adenosylmethionine synthetase: Dd703_0549.
- L-4-Hydroxyphenylglycine + L-Arginine + L-Serine <=> Nocardicin G. 5 ATP + 3 L-4-Hydroxyphenylglycine + L-Arginine + L-Serine + H2O <=> 5 AMP + 5 Diphosphate + Nocardicin G + L-4-Hydroxyphenylglycyl-L-arginine (R10880). Catalysed by MbtH protein: Dd703_1493, Dd703_3057, Dd703_3058.
- O-Phospho-L-serine <=> N-[(2S)-2-Amino-2-carboxyethyl]-L-glutamate. O-Phospho-L-serine + L-Glutamate <=> N-[(2S)-2-Amino-2-carboxyethyl]-L-glutamate + Orthophosphate (R11705, EC 2.5.1.140). Catalysed by N-(2-amino-2-carboxyethyl)-L-glutamate synthase: Dd703_1672.
- L-Lysine <=> N6-Hydroxy-L-lysine. L-Lysine + Oxygen + NADPH + H+ <=> N6-Hydroxy-L-lysine + NADP+ + H2O (R00448, EC 1.14.13.59). Catalysed by lysine N6-hydroxylase: Dd703_3091.
- Prephenate <=> L-Arogenate. Oxaloacetate + L-Arogenate <=> L-Aspartate + Prephenate (R01731, EC 2.6.1.57). Catalysed by aromatic-amino-acid transaminase: Dd703_0735.
- L-Arogenate <=> L-Phenylalanine. L-Arogenate <=> L-Phenylalanine + H2O + CO2 (R00691, EC 4.2.1.51, 4.2.1.91). Catalysed by cyclohexadienyl dehydratase: Dd703_0738; chorismate mutase / prephenate dehydratase: Dd703_2853.
- L-Glutamate + L-Cysteine => gamma-L-Glutamyl-L-cysteine. ATP + L-Glutamate + L-Cysteine <=> ADP + Orthophosphate + gamma-L-Glutamyl-L-cysteine (R00894, EC 6.3.2.2). Catalysed by glutamate---cysteine ligase: Dd703_1002.
- trans,trans-Farnesyl diphosphate <=> di-trans,poly-cis-Undecaprenyl diphosphate. trans,trans-Farnesyl diphosphate + 8 Isopentenyl diphosphate <=> di-trans,poly-cis-Undecaprenyl diphosphate + 8 Diphosphate (R06447, EC 2.5.1.31). Catalysed by undecaprenyl diphosphate synthase: Dd703_2975.
- trans,trans-Farnesyl diphosphate <=> all-trans-Octaprenyl diphosphate. trans,trans-Farnesyl diphosphate + 5 Isopentenyl diphosphate <=> all-trans-Octaprenyl diphosphate + 5 Diphosphate (R09248, EC 2.5.1.90). Catalysed by octaprenyl-diphosphate synthase: Dd703_3361.
- Acyl-carrier protein + Malonyl-CoA <=> Malonyl-[acyl-carrier protein]. Malonyl-CoA + Acyl-carrier protein <=> CoA + Malonyl-[acyl-carrier protein] (R01626, EC 2.3.1.39). Catalysed by [acyl-carrier-protein] S-malonyltransferase: Dd703_1586.
- Acetyl-CoA <=> Malonyl-CoA. ATP + Acetyl-CoA + HCO3- <=> ADP + Orthophosphate + Malonyl-CoA (R00742, EC 6.4.1.2). Catalysed by acetyl-CoA carboxylase, biotin carboxylase subunit: Dd703_2383, Dd703_3684; acetyl-CoA carboxylase carboxyl transferase subunit alpha: Dd703_2964; acetyl-CoA carboxylase carboxyl transferase subunit beta: Dd703_2574; acetyl-CoA carboxylase biotin carboxyl carrier protein: Dd703_2384, Dd703_3683; acetyl-CoA/propionyl-CoA/long-chain acyl-CoA carboxylase, biotin carboxylase, biotin carboxyl carrier protein: Dd703_3292.
- Acetate <=> Acetyl-CoA. ATP + Acetate + CoA <=> AMP + Diphosphate + Acetyl-CoA (R00235, EC 6.2.1.1). Catalysed by acetyl-CoA synthetase: Dd703_3260.
- Propanoyl-CoA + Acetyl-CoA <=> 2-Methylacetoacetyl-CoA. Propanoyl-CoA + Acetyl-CoA <=> CoA + 2-Methylacetoacetyl-CoA (R00927, EC 2.3.1.16). Catalysed by acetyl-CoA acyltransferase: Dd703_2598, Dd703_3748.
- cis-beta-D-Glucosyl-2-hydroxycinnamate <=> cis-2-Hydroxycinnamate. cis-beta-D-Glucosyl-2-hydroxycinnamate + H2O <=> cis-2-Hydroxycinnamate + D-Glucose (R04998, EC 3.2.1.21). Catalysed by beta-glucosidase: Dd703_2402, Dd703_2446.
- Acetaldehyde <=> Acetate. Acetaldehyde + NADP+ + H2O <=> Acetate + NADPH + H+ (R00711, EC 1.2.1.-). Catalysed by aldehyde dehydrogenase: Dd703_0074.
- Malonyl-CoA <=> Dodecanoyl-[acyl-carrier protein]. Malonyl-CoA + Acetyl-CoA <=> Dodecanoyl-[acyl-carrier protein] (R11671). Catalysed by 3-oxoacyl-[acyl-carrier protein] reductase: Dd703_0684, Dd703_1587, Dd703_1811; enoyl-[acyl-carrier protein] reductase I: Dd703_1713; [acyl-carrier-protein] S-malonyltransferase: Dd703_1586.
- L-Aspartate <=> Oxaloacetate. L-Aspartate + 2-Oxoglutarate <=> Oxaloacetate + L-Glutamate (R00355, EC 2.6.1.1). Catalysed by aspartate aminotransferase: Dd703_1457; aspartate aminotransferase: Dd703_1635.
- Oxaloacetate <=> Phosphoenolpyruvate. ATP + Oxaloacetate <=> ADP + Phosphoenolpyruvate + CO2 (R00341, EC 4.1.1.49). Catalysed by phosphoenolpyruvate carboxykinase (ATP): Dd703_0326.
- Pyruvate <=> Phosphoenolpyruvate. ATP + Pyruvate + H2O <=> AMP + Phosphoenolpyruvate + Orthophosphate (R00199, EC 2.7.9.2). Catalysed by pyruvate, water dikinase: Dd703_1657.
- Pyruvate <=> Phosphoenolpyruvate. ATP + Pyruvate <=> ADP + Phosphoenolpyruvate (R00200, EC 2.7.1.40). Catalysed by pyruvate kinase: Dd703_1664, Dd703_2138.
- Pyruvate <=> Acetyl-CoA. Pyruvate + CoA + NAD+ <=> Acetyl-CoA + CO2 + NADH + H+ (R00209, EC 1.2.1.104). Catalysed by pyruvate dehydrogenase E1 component: Dd703_0674; dihydrolipoyl dehydrogenase: Dd703_0676; pyruvate dehydrogenase E2 component (dihydrolipoyllysine-residue acetyltransferase): Dd703_0675.
- Pyruvate <=> Acetyl-CoA. 2 Reduced ferredoxin + Acetyl-CoA + CO2 + 2 H+ <=> 2 Oxidized ferredoxin + Pyruvate + CoA (R01196, EC 1.2.7.1). Catalysed by pyruvate-ferredoxin/flavodoxin oxidoreductase: Dd703_0490, Dd703_3250.
- 4-Coumarate <=> 4-Hydroxystyrene. 4-Coumarate <=> 4-Hydroxystyrene + CO2 (R02952, EC 4.1.1.102). Catalysed by flavin prenyltransferase: Dd703_2569.
- Sinapyl alcohol <=> Syringyl lignin (R03919, EC 1.11.1.21). Catalysed by catalase-peroxidase: Dd703_1362.
- 4-Hydroxyphenylglyoxylate <=> L-4-Hydroxyphenylglycine. 4-Hydroxyphenylglyoxylate + L-Tyrosine <=> L-4-Hydroxyphenylglycine + 3-(4-Hydroxyphenyl)pyruvate (R06626, EC 2.6.1.103). Catalysed by (S)-3,5-dihydroxyphenylglycine transaminase: Dd703_3064.
- L-Tyrosine <=> 3-(4-Hydroxyphenyl)pyruvate. L-Tyrosine + 2-Oxoglutarate <=> 3-(4-Hydroxyphenyl)pyruvate + L-Glutamate (R00734, EC 2.6.1.1, 2.6.1.57, 2.6.1.9). Catalysed by aspartate aminotransferase: Dd703_1457; aspartate aminotransferase: Dd703_1635; histidinol-phosphate aminotransferase: Dd703_2229; aromatic-amino-acid transaminase: Dd703_0735.
- Coniferyl alcohol <=> Guaiacyl lignin (R02596, EC 1.11.1.21). Catalysed by catalase-peroxidase: Dd703_1362.
- 4-Coumaryl alcohol <=> p-Hydroxyphenyl lignin (R04007, EC 1.11.1.21). Catalysed by catalase-peroxidase: Dd703_1362.
- Dimethylallyl diphosphate <=> tRNA containing 6-isopentenyladenosine. Dimethylallyl diphosphate + tRNA adenine <=> Diphosphate + tRNA containing 6-isopentenyladenosine (R01122, EC 2.5.1.75). Catalysed by tRNA dimethylallyltransferase: Dd703_0534.
- Dimethylallyl diphosphate <=> 1-Hydroxy-2-methyl-2-butenyl 4-diphosphate. Dimethylallyl diphosphate + 2 Oxidized ferredoxin + H2O <=> 1-Hydroxy-2-methyl-2-butenyl 4-diphosphate + 2 Reduced ferredoxin + 2 H+ (R08210, EC 1.17.7.4). Catalysed by 4-hydroxy-3-methylbut-2-en-1-yl diphosphate reductase: Dd703_0590.
- Menaquinone <=> Menaquinol. Menaquinone + H+ + NADH <=> Menaquinol + NAD+ (R02964, EC 1.6.5.2). Catalysed by NAD(P)H dehydrogenase (quinone): Dd703_2456; NAD(P)H dehydrogenase (quinone): Dd703_1883.
- Isochorismate <=> (2S,3S)-2,3-Dihydro-2,3-dihydroxybenzoate. Isochorismate + H2O <=> (2S,3S)-2,3-Dihydro-2,3-dihydroxybenzoate + Pyruvate (R03037, EC 3.3.2.1). Catalysed by bifunctional isochorismate lyase / aryl carrier protein: Dd703_1488, Dd703_3075.
- (2S,3S)-2,3-Dihydro-2,3-dihydroxybenzoate <=> 2,3-Dihydroxybenzoate. (2S,3S)-2,3-Dihydro-2,3-dihydroxybenzoate + NAD+ <=> 2,3-Dihydroxybenzoate + NADH + H+ (R01505, EC 1.3.1.28). Catalysed by 2,3-dihydro-2,3-dihydroxybenzoate dehydrogenase: Dd703_1487, Dd703_3076.
- 2,3-Dihydroxybenzoate <=> Enterochelin. 6 ATP + 3 2,3-Dihydroxybenzoate + 3 L-Serine <=> Enterochelin + 6 AMP + 6 Diphosphate (R07644, EC 6.3.2.14). Catalysed by bifunctional isochorismate lyase / aryl carrier protein: Dd703_1488, Dd703_3075; enterobactin synthetase component D / holo-[acyl-carrier protein] synthase: Dd703_3460; 2,3-dihydroxybenzoate---[aryl-carrier protein] ligase: Dd703_1489, Dd703_3074; L-serine---[L-seryl-carrier protein] ligase: Dd703_3056.
- Phylloquinol <=> Phylloquinone. Phylloquinone + NADH + H+ <=> Phylloquinol + NAD+ (R03816, EC 1.6.5.2). Catalysed by NAD(P)H dehydrogenase (quinone): Dd703_2456; NAD(P)H dehydrogenase (quinone): Dd703_1883.
- (S)-2-Acetolactate <=> (R)-Acetoin. (S)-2-Acetolactate <=> (R)-Acetoin + CO2 (R02948, EC 4.1.1.5). Catalysed by acetolactate decarboxylase: Dd703_3318.
- Diacetyl <=> (S)-Acetoin. Diacetyl + NADH + H+ <=> (S)-Acetoin + NAD+ (R09078, EC 1.1.1.304). Catalysed by meso-butanediol dehydrogenase / (S,S)-butanediol dehydrogenase / diacetyl reductase: Dd703_0990, Dd703_3521.
- L-Valine <=> 3-Methyl-2-oxobutanoic acid. L-Valine + Pyruvate <=> 3-Methyl-2-oxobutanoic acid + L-Alanine (R01215, EC 2.6.1.66). Catalysed by valine--pyruvate aminotransferase: Dd703_0050; alanine-synthesizing transaminase: Dd703_2553.
- L-Histidine <=> Histamine. L-Histidine <=> Histamine + CO2 (R01167, EC 4.1.1.22). Catalysed by histidine decarboxylase: Dd703_0354.
- 2-Oxoglutarate <=> Succinyl-CoA. 2-Oxoglutarate + CoA + NAD+ <=> Succinyl-CoA + CO2 + NADH + H+ (R08549, EC 1.2.1.105). Catalysed by 2-oxoglutarate dehydrogenase E1 component: Dd703_1144; dihydrolipoyl dehydrogenase: Dd703_0676; 2-oxoglutarate dehydrogenase E2 component (dihydrolipoamide succinyltransferase): Dd703_1145.
- L-Glutamate <=> 2-Oxoglutarate. 2 L-Glutamate + NADP+ <=> L-Glutamine + 2-Oxoglutarate + NADPH + H+ (R00114, EC 1.4.1.13). Catalysed by glutamate synthase (NADPH) large chain: Dd703_3633; glutamate synthase (NADPH) small chain: Dd703_3634.
- L-Glutamate <=> L-Glutamyl 5-phosphate. ATP + L-Glutamate <=> ADP + L-Glutamyl 5-phosphate (R00239, EC 2.7.2.11). Catalysed by glutamate 5-kinase: Dd703_0935.
- L-Glutamate <=> N-Acetyl-L-glutamate. Acetyl-CoA + L-Glutamate <=> CoA + N-Acetyl-L-glutamate (R00259, EC 2.3.1.1). Catalysed by amino-acid N-acetyltransferase: Dd703_3005.
- N-Acetyl-L-glutamate <=> N-Acetyl-L-glutamate 5-phosphate. ATP + N-Acetyl-L-glutamate <=> ADP + N-Acetyl-L-glutamate 5-phosphate (R02649, EC 2.7.2.8). Catalysed by acetylglutamate kinase: Dd703_0196.
- Uroporphyrinogen I <=> Coproporphyrinogen I. Uroporphyrinogen I <=> Coproporphyrinogen I + 4 CO2 (R04972, EC 4.1.1.37). Catalysed by uroporphyrinogen decarboxylase: Dd703_3713.
- Heme <=> Heme O. Heme + H2O + trans,trans-Farnesyl diphosphate <=> Heme O + Diphosphate (R07411, EC 2.5.1.141). Catalysed by heme o synthase: Dd703_2886.
- 3-Phospho-D-glycerate <=> 3-Phospho-D-glyceroyl phosphate. ATP + 3-Phospho-D-glycerate <=> ADP + 3-Phospho-D-glyceroyl phosphate (R01512, EC 2.7.2.3). Catalysed by phosphoglycerate kinase: Dd703_0554.
- 3-Phospho-D-glycerate <=> 3-Phosphonooxypyruvate. 3-Phospho-D-glycerate + NAD+ <=> 3-Phosphonooxypyruvate + NADH + H+ (R01513, EC 1.1.1.95). Catalysed by D-3-phosphoglycerate dehydrogenase / 2-oxoglutarate reductase: Dd703_0561, Dd703_3000.
- L-Serine <=> Pyruvate. L-Serine <=> Pyruvate + Ammonia (R00220, EC 4.3.1.17, 4.3.1.19). Catalysed by L-serine dehydratase: Dd703_2019, Dd703_2667; threonine dehydratase: Dd703_3772.
- L-Serine <=> O-Phospho-L-serine. O-Phospho-L-serine + H2O <=> L-Serine + Orthophosphate (R00582, EC 3.1.3.3). Catalysed by phosphoserine phosphatase: Dd703_3469; phosphoserine / homoserine phosphotransferase: Dd703_1255.
- O-Phospho-L-serine <=> 3-Phosphonooxypyruvate. O-Phospho-L-serine + 2-Oxoglutarate <=> 3-Phosphonooxypyruvate + L-Glutamate (R04173, EC 2.6.1.52). Catalysed by phosphoserine aminotransferase: Dd703_2240.
- L-Cystathionine <=> L-Homocysteine. L-Cystathionine + H2O <=> L-Homocysteine + Ammonia + Pyruvate (R01286, EC 4.4.1.13). Catalysed by cysteine-S-conjugate beta-lyase: Dd703_3599.
- L-Homocysteine <=> L-Methionine. 5-Methyltetrahydrofolate + L-Homocysteine <=> Tetrahydrofolate + L-Methionine (R00946, EC 2.1.1.13). Catalysed by 5-methyltetrahydrofolate--homocysteine methyltransferase: Dd703_0454.
- 2-(2'-Methylthio)ethylmalic acid <=> 3-(2'-Methylthio)ethylmalic acid (R08620, EC 4.2.1.170). Catalysed by 3-isopropylmalate/(R)-2-methylmalate dehydratase large subunit: Dd703_0630, Dd703_1455.
- 2-Oxo-5-methylthiopentanoic acid <=> Homomethionine. 2-Oxo-5-methylthiopentanoic acid + L-Amino acid <=> Homomethionine + 2-Oxo acid (R08622, EC 2.6.1.-). Catalysed by branched-chain amino acid aminotransferase: Dd703_3774.
- L-Homocysteine <=> L-Methionine. 5-Methyltetrahydropteroyltri-L-glutamate + L-Homocysteine <=> Tetrahydropteroyltri-L-glutamate + L-Methionine (R04405, EC 2.1.1.14). Catalysed by 5-methyltetrahydropteroyltriglutamate--homocysteine methyltransferase: Dd703_0185, Dd703_1778.
- D-Glycerate <=> 2-Phospho-D-glycerate. D-Glycerate + ATP <=> 2-Phospho-D-glycerate + ADP (R08572, EC 2.7.1.165). Catalysed by glycerate 2-kinase: Dd703_0846.
- 2-Phospho-D-glycerate <=> Phosphoenolpyruvate. 2-Phospho-D-glycerate <=> Phosphoenolpyruvate + H2O (R00658, EC 4.2.1.11). Catalysed by enolase 1/2/3: Dd703_0852.
- 2-Phospho-D-glycerate <=> 3-Phospho-D-glycerate (R01518, EC 5.4.2.11). Catalysed by 2,3-bisphosphoglycerate-dependent phosphoglycerate mutase: Dd703_1164; 2,3-bisphosphoglycerate-dependent phosphoglycerate mutase: Dd703_0567.
- Ammonia <=> L-Glutamine. L-Glutamine + H2O <=> L-Glutamate + Ammonia (R00256, EC 6.3.5.5). Catalysed by carbamoyl-phosphate synthase large subunit: Dd703_0593; carbamoyl-phosphate synthase small subunit: Dd703_0592.
- L-Proline <=> (S)-1-Pyrroline-5-carboxylate. L-Proline + NAD+ <=> (S)-1-Pyrroline-5-carboxylate + NADH + H+ (R01248, EC 1.5.1.2). Catalysed by pyrroline-5-carboxylate reductase: Dd703_0774, Dd703_1833.
- L-Proline <=> (S)-1-Pyrroline-5-carboxylate. L-Proline + NADP+ <=> (S)-1-Pyrroline-5-carboxylate + NADPH + H+ (R01251, EC 1.5.1.2). Catalysed by pyrroline-5-carboxylate reductase: Dd703_0774, Dd703_1833.
- L-Proline <=> (S)-1-Pyrroline-5-carboxylate. L-Proline + Quinone <=> (S)-1-Pyrroline-5-carboxylate + Hydroquinone (R01253, EC 1.5.5.2). Catalysed by RHH-type transcriptional regulator, proline utilization regulon repressor / proline dehydrogenase / delta 1-pyrroline-5-carboxylate dehydrogenase: Dd703_3765.
- ATP + Glycerol <=> ADP + sn-Glycerol 3-phosphate (R00847, EC 2.7.1.30). Catalysed by glycerol kinase: Dd703_3522, Dd703_3803.
- Phosphatidate <=> CDP-diacylglycerol. CDP-diacylglycerol + H2O <=> CMP + Phosphatidate (R01797, EC 3.6.1.26). Catalysed by CDP-diacylglycerol pyrophosphatase: Dd703_1356.
- CDP-diacylglycerol <=> Phosphatidylserine. CDP-diacylglycerol + L-Serine <=> CMP + Phosphatidylserine (R01800, EC 2.7.8.8). Catalysed by CDP-diacylglycerol---serine O-phosphatidyltransferase: Dd703_0884.
- Phosphatidylserine <=> Phosphatidylethanolamine. Phosphatidylserine <=> Phosphatidylethanolamine + CO2 (R02055, EC 4.1.1.65). Catalysed by phosphatidylserine decarboxylase: Dd703_0474, Dd703_0979.
- Phosphatidate <=> CDP-diacylglycerol. CTP + Phosphatidate <=> Diphosphate + CDP-diacylglycerol (R01799, EC 2.7.7.41). Catalysed by phosphatidate cytidylyltransferase: Dd703_2974.
- Phosphatidate <=> 1-Acyl-sn-glycerol 3-phosphate. Phosphatidate + CoA <=> 1-Acyl-sn-glycerol 3-phosphate + Acyl-CoA (R02241, EC 2.3.1.51). Catalysed by 1-acyl-sn-glycerol-3-phosphate acyltransferase: Dd703_3610.
- 1,2-Diacyl-sn-glycerol <=> Phosphatidate. ATP + 1,2-Diacyl-sn-glycerol <=> ADP + Phosphatidate (R02240, EC 2.7.1.107). Catalysed by diacylglycerol kinase (ATP): Dd703_3399.
- Phosphatidylcholine <=> (9Z,12Z,15Z)-Octadecatrienoic acid. Phosphatidylcholine + H2O <=> 1-Acyl-sn-glycero-3-phosphocholine + (9Z,12Z,15Z)-Octadecatrienoic acid (R07859, EC 3.1.1.4). Catalysed by phospholipase A1/A2: Dd703_0241.
- Phosphatidylcholine <=> (9Z,12Z,15Z)-Octadecatrienoic acid. Phosphatidylcholine + H2O <=> 2-Acyl-sn-glycero-3-phosphocholine + (9Z,12Z,15Z)-Octadecatrienoic acid (R07860, EC 3.1.1.32). Catalysed by phospholipase A1/A2: Dd703_0241.
- ADP <=> ATP. ATP + NDP <=> ADP + Nucleoside triphosphate (R00331, EC 2.7.4.6). Catalysed by nucleoside-diphosphate kinase: Dd703_2741.
- L-Glutamate 5-semialdehyde <=> L-Glutamyl 5-phosphate. L-Glutamate 5-semialdehyde + Orthophosphate + NADP+ <=> L-Glutamyl 5-phosphate + NADPH + H+ (R03313, EC 1.2.1.41). Catalysed by glutamate-5-semialdehyde dehydrogenase: Dd703_0936.
- N-Acetyl-L-glutamate 5-semialdehyde <=> N-Acetyl-L-glutamate 5-phosphate. N-Acetyl-L-glutamate 5-semialdehyde + Orthophosphate + NADP+ <=> N-Acetyl-L-glutamate 5-phosphate + NADPH + H+ (R03443, EC 1.2.1.38). Catalysed by N-acetyl-gamma-glutamyl-phosphate reductase: Dd703_0195.
- L-Ornithine <=> Putrescine. L-Ornithine <=> Putrescine + CO2 (R00670, EC 4.1.1.17). Catalysed by ornithine decarboxylase: Dd703_3033.
